outputC (diCenzo-GC/Tn-Core): Valine, leucine and isoleucine degradation
Organism: an organism or community that the file does not name
6 reactions and 4 genes.
The model file names no subsystems; reactions are grouped by the subsystem or pathway that their identifiers have in BiGG, VMH, KEGG or MetaCyc, so a group may be only a fragment of its pathway.

1. (2S,3S)-3-hydroxy-2-methylbutanoyl-CoA:NAD+ oxidoreductase (rxn02933_c0), EC 1.1.1.178, 1.1.1.35
   NAD + 2-methyl-3-hydroxy-butyryl-CoA ⇌ H+ + NADH + 2-Methylacetoacetyl-CoA  (cytosol)
   Genes: (smc02227) and smc02227

2. Propanoyl-CoA:acetyl-CoA C-acyltransferase (rxn00676_c0), EC 2.3.1.16, 2.3.1.9
   Acetyl-CoA + Propionyl-CoA ⇌ CoA + 2-Methylacetoacetyl-CoA  (cytosol)
   Genes: smc00966

3. L-Leucine:2-oxoglutarate aminotransferase (rxn00806_c0), EC 2.6.1.42, 2.6.1.6, 2.6.1.67
   2-Oxoglutarate + L-Leucine ⇌ L-Glutamate + 4MOP  (cytosol)
   Genes: smc02896

4. L-Isoleucine:2-oxoglutarate aminotransferase (rxn01575_c0), EC 2.6.1.42
   2-Oxoglutarate + L-Isoleucine ⇌ L-Glutamate + 3MOP  (cytosol)
   Genes: smc02896

5. L-Valine:2-oxoglutarate aminotransferase (rxn00903_c0), EC 2.6.1.42, 2.6.1.6
   L-Valine + 2-Oxoglutarate ⇌ 3-Methyl-2-oxobutanoate + L-Glutamate  (cytosol)
   Genes: smc02896

6. L-Alanine:3-oxopropanoate aminotransferase (rxn02925b_c0), EC 2.6.1.18
   L-Alanine + 3-Oxo-2-methylpropanoate ⇌ Pyruvate + 3-Aminoisobutanoate  (cytosol)
   Genes: smc04388

Genes: smc02227, smc02896, smc00966, smc04388